# Cardiolipin Biosynthesis CL(16:0/18:1(11Z)/18:0/16:0) (SMP0027159, PW028036)

Organism: Homo sapiens
Category: Metabolic

## Summary
Cardiolipin (CL) is an important component of the inner mitochondrial membrane where it constitutes about 20% of the total lipid composition. It is essential for the optimal function of numerous enzymes that are involved in mitochondrial energy metabolism. (Wikipedia) Cardiolipin biosynthesis occurs mainly in the mitochondria, but there also exists an alternative synthesis route for CDP-diacylglycerol that takes place in the endoplasmic reticulum. This second route may supplement this pathway. All membrane-localized enzymes are coloured dark green in the image. First, dihydroxyacetone phosphate (or glycerone phosphate) from glycolysis is used by the cytosolic enzyme glycerol-3-phosphate dehydrogenase [NAD(+)] to synthesize sn-glycerol 3-phosphate. Second, the mitochondrial outer membrane enzyme glycerol-3-phosphate acyltransferase esterifies an acyl-group to the sn-1 position of sn-glycerol 3-phosphate to form 1-acyl-sn-glycerol 3-phosphate (lysophosphatidic acid or LPA). Third, the enzyme 1-acyl-sn-glycerol-3-phosphate acyltransferase converts LPA into phosphatidic acid (PA or 1,2-diacyl-sn-glycerol 3-phosphate) by esterifying an acyl-group to the sn-2 position of the glycerol backbone. PA is then transferred to the inner mitochondrial membrane to continue cardiolipin synthesis. Fourth, magnesium-dependent phosphatidate cytidylyltransferase catalyzes the conversion of PA into CDP-diacylglycerol. Fifth, CDP-diacylglycerol--glycerol-3-phosphate 3-phosphatidyltransferase synthesizes phosphatidylglycerophosphate (PGP). Sixth, phosphatidylglycerophosphatase and protein-tyrosine phosphatase dephosphorylates PGP to form phosphatidylglycerol (PG). Last, cardiolipin synthase catalyzes the synthesis of cardiolipin by transferring a phosphatidyl group from a second CDP-diacylglycerol to PG. It requires a divalent metal cation cofactor.

## Proteins
Phosphatidate cytidylyltransferase 2 (CDS2, O95674); Cardiolipin synthase (CRLS1, Q9UJA2); CDP-diacylglycerol--glycerol-3-phosphate 3-phosphatidyltransferase, mitochondrial (PGS1, Q32NB8); Glycerol-3-phosphate acyltransferase 1, mitochondrial (GPAM, Q9HCL2); Glycerol-3-phosphate dehydrogenase [NAD(+)], cytoplasmic (GPD1, P21695); Phosphatidylglycerophosphatase and protein-tyrosine phosphatase 1 (PTPMT1, Q8WUK0); 1-acyl-sn-glycerol-3-phosphate acyltransferase epsilon (AGPAT5, Q9NUQ2)

## Metabolites
CDP-DG(16:0/18:1(11Z)); CDP-DG(18:0/16:0); CL(16:0/18:1(11Z)/18:0/16:0); Coenzyme A; Cytidine monophosphate; Cytidine triphosphate; Dihydroxyacetone phosphate; Glycerol 3-phosphate; Hydrogen Ion; LPA(16:0/0:0); NAD; NADH; PA(16:0/18:1(11Z)); PG(16:0/18:1(11Z)); PGP(16:0/18:1(11Z)); Palmityl-CoA; Phosphate; Pyrophosphate; Water; cis-Vaccenoyl-CoA

## Steps
1. NADH + Dihydroxyacetone phosphate + Hydrogen Ion => NAD + Glycerol 3-phosphate; catalysed by Glycerol-3-phosphate dehydrogenase [NAD(+)], cytoplasmic (GPD1)
2. Palmityl-CoA + Glycerol 3-phosphate => Coenzyme A + LPA(16:0/0:0); catalysed by Glycerol-3-phosphate acyltransferase 1, mitochondrial (GPAM)
3. LPA(16:0/0:0) + cis-Vaccenoyl-CoA => Coenzyme A + PA(16:0/18:1(11Z)); catalysed by 1-acyl-sn-glycerol-3-phosphate acyltransferase epsilon (AGPAT5)
4. Cytidine triphosphate + PA(16:0/18:1(11Z)) => CDP-DG(16:0/18:1(11Z)) + Pyrophosphate; catalysed by Phosphatidate cytidylyltransferase 2 (CDS2); EC 2.7.7.41
5. CDP-DG(16:0/18:1(11Z)) + Glycerol 3-phosphate => Cytidine monophosphate + PGP(16:0/18:1(11Z)); catalysed by CDP-diacylglycerol--glycerol-3-phosphate 3-phosphatidyltransferase, mitochondrial (PGS1); EC 2.7.8.5
6. Water + PGP(16:0/18:1(11Z)) => PG(16:0/18:1(11Z)) + Phosphate; catalysed by Phosphatidylglycerophosphatase and protein-tyrosine phosphatase 1 (PTPMT1)
7. PG(16:0/18:1(11Z)) + CDP-DG(18:0/16:0) => Cytidine monophosphate + CL(16:0/18:1(11Z)/18:0/16:0); catalysed by Cardiolipin synthase (CRLS1)

## Linked pathways
Glycolysis via Dihydroxyacetone phosphate

## References
PMID 16678169, PMID 21173190, PMID 22409430, PMID 18238778, PMID 16460752, PMID 24549054, PMID 7772607, PMID 14702039, PMID 17974005